EMBL GEMs Veillonella parvula DSM 2008: Inorganic Ion Transport and Metabolism
Organism: Veillonella parvula DSM 2008
30 reactions and 11 genes.
The model file names no subsystems; reactions are grouped by the subsystem or pathway that their identifiers have in BiGG, VMH, KEGG or MetaCyc, so a group may be only a fragment of its pathway.

reaction | equation | compartment | EC | gene rule | PMID
CLt3_2pp: Chloride transport out via proton antiport (2:1) (periplasm) | H+ [cytosol] + 2 Chloride [periplasm] => 2 Chloride [cytosol] + H+ [periplasm] | several | - | CKV63_RS03500 or CKV63_RS09120 | -
FEENTERtex: Enterochelin transport (secretion periplasm) | Enterochelin [periplasm] + H+ [periplasm] => H+ [cytosol] + Enterochelin [extracellular space] | several | - | CKV63_RS02670 | -
FEROXEFER3: Ferrioxamine Fe III reduction and offloading | Reduced riboflavin + 2 Ferrioxamine-E-fe => 2 Fe2+ + 2 H+ + Riboflavin + 2 Ferrioxamine-E | cytosol | - | - | -
FE2t3pp: Iron (Fe+2) transport out via proton antiport (periplasm) | Fe2+ [cytosol] + H+ [periplasm] => H+ [cytosol] + Fe2+ [periplasm] | several | - | CKV63_RS08395 | -
FEROpp: Ferroxidase | 4 Fe2+ + 4 H+ + O2 => 4 Fe3+ + 2 H2O | periplasm | 1.16.3.1 | - | -
MN2t3pp: Manganese (Mn+2) transport out via proton antiport (periplasm) | Mn2+ [cytosol] + H+ [periplasm] => H+ [cytosol] + Mn2+ [periplasm] | several | - | CKV63_RS08395 | -
NAt3_2pp: Sodium proton antiporter (H:NA is 2) (periplasm) | Sodium [cytosol] + 2 H+ [periplasm] => 2 H+ [cytosol] + Sodium [periplasm] | several | - | nhaA | -
NAt3pp: Sodium transport out via proton antiport (cytoplasm to periplasm) | Sodium [cytosol] + H+ [periplasm] => H+ [cytosol] + Sodium [periplasm] | several | - | CKV63_RS01670 | -
NH4tpp: Ammonia reversible transport (periplasm) | Ammonium [periplasm] <=> Ammonium [cytosol] | several | - | none (spontaneous) | -
NOtpp: NO transport (diffusion) | Nitric oxide [periplasm] <=> Nitric oxide [cytosol] | several | - | none (spontaneous) | -
O2tpp: O2 transport via diffusion (periplasm) | O2 [periplasm] <=> O2 [cytosol] | several | - | none (spontaneous) | -
PIt2rpp: Phosphate reversible transport via symport (periplasm) | H+ [periplasm] + Phosphate [periplasm] <=> H+ [cytosol] + Phosphate [cytosol] | several | - | CKV63_RS06885 | -
SALCHS2FEtonex: Salmochelin s2 Fe III import | H+ [periplasm] + Salmochelin-S2-Fe-III [extracellular space] => H+ [cytosol] + Salmochelin-S2-Fe-III [periplasm] | several | - | - | -
SALCHS2FEabcpp: Salmochelin s2 Fe III transport via ABC system periplasm | ATP [cytosol] + H2O [cytosol] + Salmochelin-S2-Fe-III [periplasm] => ADP [cytosol] + H+ [cytosol] + Phosphate [cytosol] + Salmochelin-S2-Fe-III [cytosol] | several | - | - | -
SALCHS2FER3: Salmochelin s2 Fe III reduction and offloading | Reduced riboflavin + 2 Salmochelin-S2-Fe-III => 2 Fe2+ + 2 H+ + Riboflavin + 2 Salmochelin-S2 | cytosol | - | - | -
SALCHS2H: Salmochelin s2 hydrolase | H2O + Salmochelin-S2 => Salmochelin-S1 + Salmochelin-SX | cytosol | - | - | -
SALCHS1H: Salmochelin s1 hydrolase | H2O + Salmochelin-S1 => 2,3-dihydroxybenzoylserine + Salmochelin-SX | cytosol | - | - | -
CD2t3pp: Cadmium (Cd+2) transport out via proton antiport (periplasm) | Cadmium [cytosol] + H+ [periplasm] => H+ [cytosol] + Cadmium [periplasm] | several | - | CKV63_RS08395 | -
CD2tpp: Cadmium (+2) transport in via permease (no H+) | Cadmium [periplasm] => Cadmium [cytosol] | several | - | - | -
COBALT2t3pp: Cobalt (Co+2) transport out via proton antiport (periplasm) | Co2+ [cytosol] + H+ [periplasm] => H+ [cytosol] + Co2+ [periplasm] | several | - | CKV63_RS08395 | -
COBALT2tpp: Cobalt transport in via permease (no H+) | Co2+ [periplasm] => Co2+ [cytosol] | several | - | - | -
Kt2pp: Potassium transport in via proton symport (periplasm) | H+ [periplasm] + Potassium [periplasm] => H+ [cytosol] + Potassium [cytosol] | several | - | trkA or (trkA and CKV63_RS04175) | -
Kt3pp: Potassium transport out via proton antiport (periplasm) | Potassium [cytosol] + H+ [periplasm] => H+ [cytosol] + Potassium [periplasm] | several | - | CKV63_RS01670 | -
NI2t3pp: Nickle (Ni+2) transport out via proton antiport (periplasm) | Nickel [cytosol] + H+ [periplasm] => H+ [cytosol] + Nickel [periplasm] | several | - | CKV63_RS08395 | -
NI2tpp: Nickel (+2) transport in via permease (no H+) | Nickel [periplasm] => Nickel [cytosol] | several | - | - | -
NO2t2rpp: Nitrite transport in via proton symport, reversible (periplasm) | H+ [periplasm] + Nitrite [periplasm] <=> H+ [cytosol] + Nitrite [cytosol] | several | - | CKV63_RS01100 | -
NO3t7pp: Nitrate transport in via nitrite antiport (periplasm) | Nitrite [cytosol] + Nitrate [periplasm] => Nitrate [cytosol] + Nitrite [periplasm] | several | - | CKV63_RS01100 | -
ZN2abcpp: Zinc (Zn+2) ABC transporter, efflux (periplasm) | ATP [cytosol] + H2O [cytosol] + Zinc [cytosol] => ADP [cytosol] + H+ [cytosol] + Phosphate [cytosol] + Zinc [periplasm] | several | 3.6.3.5 | CKV63_RS08635 | -
ZN2tpp: Zinc transport in via permease (no H+) | Zinc [periplasm] => Zinc [cytosol] | several | - | - | -
ZN2t3pp: Zinc (Zn+2) transport out via proton antiport (periplasm) | Zinc [cytosol] + H+ [periplasm] => H+ [cytosol] + Zinc [periplasm] | several | - | CKV63_RS08395 | -

Genes: CKV63_RS08395, CKV63_RS03500, CKV63_RS09120, CKV63_RS02670, trkA, CKV63_RS04175, CKV63_RS01670, nhaA, CKV63_RS01100, CKV63_RS06885, CKV63_RS08635